# De Novo Triacylglycerol Biosynthesis TG(i-20:0/13:0/i-21:0) (SMP0039921, PW040825)

Organism: Homo sapiens
Category: Metabolic

## Summary
A triglyceride (TG, triacylglycerol, TAG, or triacylglyceride) is an ester derived from glycerol and three fatty acids. Triglycerides are the main constituents of body fat in humans and other animals, as well as vegetable fat. They are also present in the blood to enable the bidirectional transference of adipose fat and blood glucose from the liver, and are a major component of human skin oils. (Wikipedia) De novo biosynthesis of triglycerides is also known as the phosphatidic acid pathway, and it is mainly associated with the liver and adipose tissue. All membrane-localized enzymes are coloured dark green in the image. First, dihydroxyacetone phosphate (or glycerone phosphate) from glycolysis is used by the cytosolic enzyme glycerol-3-phosphate dehydrogenase [NAD(+)] to synthesize sn-glycerol 3-phosphate. Second, the mitochondrial outer membrane enzyme glycerol-3-phosphate acyltransferase esterifies an acyl-group to the sn-1 position of sn-glycerol 3-phosphate to form 1-acyl-sn-glycerol 3-phosphate (lysophosphatidic acid or LPA). The next three steps are localized to the endoplasmic reticulum membrane. The enzyme 1-acyl-sn-glycerol-3-phosphate acyltransferase converts LPA into phosphatidic acid (1,2-diacyl-sn-glycerol 3-phosphate) by esterifying an acyl-group to the sn-2 position of the glycerol backbone. Next, magnesium-dependent phosphatidate phosphatase catalyzes the conversion of phosphatidic acid into diacylglycerol. Last, the enzyme diacylglycerol O-acyltransferase synthesizes triacylglycerol from diacylglycerol and a fatty acyl-CoA.

## Reactions
1. NADH + Dihydroxyacetone phosphate + Hydrogen Ion => NAD + Glycerol 3-phosphate; catalysed by Glycerol-3-phosphate dehydrogenase [NAD(+)], cytoplasmic (GPD1)
2. Isoeicosanoyl-CoA + Glycerol 3-phosphate => Coenzyme A + LPA(i-20:0/0:0); catalysed by Glycerol-3-phosphate acyltransferase 1, mitochondrial (GPAM)
3. LPA(i-20:0/0:0) + Tridecanoyl-CoA => Coenzyme A + PA(i-20:0/13:0); catalysed by 1-acyl-sn-glycerol-3-phosphate acyltransferase alpha (AGPAT1)
4. Water + PA(i-20:0/13:0) => DG(i-20:0/13:0/0:0) + Phosphate; catalysed by Phosphatidate phosphatase LPIN1 (LPIN1)
5. Isoheneicosanoyl-CoA + DG(i-20:0/13:0/0:0) => Coenzyme A + TG(i-20:0/13:0/i-21:0); catalysed by Diacylglycerol O-acyltransferase 1 (DGAT1)

## Linked pathways
Glycolysis via Dihydroxyacetone phosphate

## Proteins
Glycerol-3-phosphate acyltransferase 1, mitochondrial (GPAM, Q9HCL2); Glycerol-3-phosphate dehydrogenase [NAD(+)], cytoplasmic (GPD1, P21695); 1-acyl-sn-glycerol-3-phosphate acyltransferase alpha (AGPAT1, Q99943); Diacylglycerol O-acyltransferase 1 (DGAT1, O75907); Phosphatidate phosphatase LPIN1 (LPIN1, Q14693)

## Metabolites
Coenzyme A; DG(i-20:0/13:0/0:0); Dihydroxyacetone phosphate; Glycerol 3-phosphate; Hydrogen Ion; Isoeicosanoyl-CoA; Isoheneicosanoyl-CoA; LPA(i-20:0/0:0); NAD; NADH; PA(i-20:0/13:0); Phosphate; TG(i-20:0/13:0/i-21:0); Tridecanoyl-CoA; Water

## References
PMID 18238778, PMID 21873652, PMID 16214399, PMID 8944226, PMID 24549054, PMID 7772607, PMID 14702039, PMID 17974005